Pathway: Biosynthesis of secondary metabolites - Corynebacterium hindlerae (part 1 of 2)
KEGG pathway chin01110
Organism: Corynebacterium hindlerae (Prokaryotes > Bacteria > Actinomycetota > Corynebacterium)
Genes are placed on KEGG's reference pathway by orthology. The organism may not use every step.
Class: Pathway map

[Valine/isoleucine biosynthesis, pyruvate => valine / 2-oxobutanoate => isoleucine (module M00019, complete in this genome)]
(1) Pyruvate <=> (S)-2-Acetolactate. (S)-2-Acetolactate + CO2 <=> 2 Pyruvate (R00226, EC 2.2.1.6). Catalysed by acetolactate synthase I/II/III large subunit: J5O04_09100; acetolactate synthase I/III small subunit: ilvN (J5O04_09095).
(2) (S)-2-Acetolactate <=> 3-Hydroxy-3-methyl-2-oxobutanoic acid (R05071, EC 1.1.1.86). Catalysed by ketol-acid reductoisomerase: ilvC (J5O04_09090).
(3) 3-Hydroxy-3-methyl-2-oxobutanoic acid <=> (R)-2,3-Dihydroxy-3-methylbutanoate. (R)-2,3-Dihydroxy-3-methylbutanoate + NADP+ <=> 3-Hydroxy-3-methyl-2-oxobutanoic acid + NADPH + H+ (R04440, EC 1.1.1.86). Catalysed by ketol-acid reductoisomerase: ilvC.
Alternative to steps 2-3: (S)-2-Acetolactate => (R)-2,3-Dihydroxy-3-methylbutanoate. (R)-2,3-Dihydroxy-3-methylbutanoate + NADP+ <=> (S)-2-Acetolactate + NADPH + H+ (R04439, EC 1.1.1.86). Catalysed by ketol-acid reductoisomerase: ilvC.
(4) (R)-2,3-Dihydroxy-3-methylbutanoate <=> 3-Methyl-2-oxobutanoic acid. (R)-2,3-Dihydroxy-3-methylbutanoate <=> 3-Methyl-2-oxobutanoic acid + H2O (R04441, EC 4.2.1.9). Catalysed by dihydroxy-acid dehydratase: ilvD (J5O04_09110).
(5) 3-Methyl-2-oxobutanoic acid <=> L-Valine. L-Valine + 2-Oxoglutarate <=> 3-Methyl-2-oxobutanoic acid + L-Glutamate (R01214, EC 2.6.1.42). Catalysed by branched-chain amino acid aminotransferase: J5O04_09945.
(6) New starting compound: 2-Oxobutanoate <=> (S)-2-Aceto-2-hydroxybutanoate. Pyruvate + 2-Oxobutanoate <=> (S)-2-Aceto-2-hydroxybutanoate + CO2 (R08648, EC 2.2.1.6). Catalysed by acetolactate synthase I/II/III large subunit: J5O04_09100; acetolactate synthase I/III small subunit: ilvN.
(7) (S)-2-Aceto-2-hydroxybutanoate <=> (R)-3-Hydroxy-3-methyl-2-oxopentanoate (R05069, EC 1.1.1.86). Catalysed by ketol-acid reductoisomerase: ilvC.
(8) (R)-3-Hydroxy-3-methyl-2-oxopentanoate <=> (R)-2,3-Dihydroxy-3-methylpentanoate. (R)-2,3-Dihydroxy-3-methylpentanoate + NADP+ <=> (R)-3-Hydroxy-3-methyl-2-oxopentanoate + NADPH + H+ (R05068, EC 1.1.1.86). Catalysed by ketol-acid reductoisomerase: ilvC.
(9) (R)-2,3-Dihydroxy-3-methylpentanoate <=> (S)-3-Methyl-2-oxopentanoic acid. (R)-2,3-Dihydroxy-3-methylpentanoate <=> (S)-3-Methyl-2-oxopentanoic acid + H2O (R05070, EC 4.2.1.9). Catalysed by dihydroxy-acid dehydratase: ilvD.
(10) (S)-3-Methyl-2-oxopentanoic acid <=> L-Isoleucine. L-Isoleucine + 2-Oxoglutarate <=> (S)-3-Methyl-2-oxopentanoic acid + L-Glutamate (R02199, EC 2.6.1.42). Catalysed by branched-chain amino acid aminotransferase: J5O04_09945.

[Histidine biosynthesis, PRPP => histidine (module M00026, complete in this genome)]
(1) 5-Phospho-alpha-D-ribose 1-diphosphate <=> 1-(5-Phospho-D-ribosyl)-ATP. 1-(5-Phospho-D-ribosyl)-ATP + Diphosphate <=> ATP + 5-Phospho-alpha-D-ribose 1-diphosphate (R01071, EC 2.4.2.17). Catalysed by ATP phosphoribosyltransferase: J5O04_08165.
(2) 1-(5-Phospho-D-ribosyl)-ATP <=> Phosphoribosyl-AMP. 1-(5-Phospho-D-ribosyl)-ATP + H2O <=> Phosphoribosyl-AMP + Diphosphate (R04035, EC 3.6.1.31). Catalysed by phosphoribosyl-ATP pyrophosphohydrolase: J5O04_08160.
(3) Phosphoribosyl-AMP <=> 5-(5-Phospho-D-ribosylaminoformimino)-1-(5-phosphoribosyl)-imidazole-4-carboxamide. Phosphoribosyl-AMP + H2O <=> 5-(5-Phospho-D-ribosylaminoformimino)-1-(5-phosphoribosyl)-imidazole-4-carboxamide (R04037, EC 3.5.4.19). Catalysed by phosphoribosyl-AMP cyclohydrolase: hisI (J5O04_06465).
(4) 5-(5-Phospho-D-ribosylaminoformimino)-1-(5-phosphoribosyl)-imidazole-4-carboxamide <=> N-(5'-Phospho-D-1'-ribulosylformimino)-5-amino-1-(5''-phospho-D-ribosyl)-4-imidazolecarboxamide (R04640, EC 5.3.1.16). Catalysed by phosphoribosyl isomerase A: priA (J5O04_06450).
(5) N-(5'-Phospho-D-1'-ribulosylformimino)-5-amino-1-(5''-phospho-D-ribosyl)-4-imidazolecarboxamide <=> D-erythro-1-(Imidazol-4-yl)glycerol 3-phosphate. N-(5'-Phospho-D-1'-ribulosylformimino)-5-amino-1-(5''-phospho-D-ribosyl)-4-imidazolecarboxamide + L-Glutamine <=> D-erythro-1-(Imidazol-4-yl)glycerol 3-phosphate + 1-(5'-Phosphoribosyl)-5-amino-4-imidazolecarboxamide + L-Glutamate (R04558, EC 4.3.2.10). Catalysed by imidazole glycerol-phosphate synthase subunit HisF: hisF (J5O04_06460); imidazole glycerol-phosphate synthase subunit HisH: hisH (J5O04_06445).
(6) D-erythro-1-(Imidazol-4-yl)glycerol 3-phosphate <=> 3-(Imidazol-4-yl)-2-oxopropyl phosphate. D-erythro-1-(Imidazol-4-yl)glycerol 3-phosphate <=> 3-(Imidazol-4-yl)-2-oxopropyl phosphate + H2O (R03457, EC 4.2.1.19). Catalysed by imidazoleglycerol-phosphate dehydratase: hisB (J5O04_06430).
(7) 3-(Imidazol-4-yl)-2-oxopropyl phosphate <=> L-Histidinol phosphate. L-Histidinol phosphate + 2-Oxoglutarate <=> 3-(Imidazol-4-yl)-2-oxopropyl phosphate + L-Glutamate (R03243, EC 2.6.1.9). Catalysed by histidinol-phosphate aminotransferase: hisC (J5O04_04830), J5O04_06425, J5O04_10130.
(8) L-Histidinol phosphate <=> L-Histidinol. L-Histidinol phosphate + H2O <=> L-Histidinol + Orthophosphate (R03013, EC 3.1.3.15). Catalysed by histidinol-phosphatase: hisN (J5O04_04895).
(9) L-Histidinol <=> L-Histidinal. L-Histidinol + NAD+ <=> L-Histidinal + NADH + H+ (R03012, EC 1.1.1.23). Catalysed by histidinol dehydrogenase: hisD (J5O04_06420).
(10) L-Histidinal <=> L-Histidine. L-Histidinal + H2O + NAD+ <=> L-Histidine + NADH + H+ (R01163, EC 1.1.1.23). Catalysed by histidinol dehydrogenase: hisD.

[C5 isoprenoid biosynthesis, non-mevalonate pathway (module M00096, complete in this genome)]
(1) D-Glyceraldehyde 3-phosphate + Pyruvate <=> 1-Deoxy-D-xylulose 5-phosphate. Pyruvate + D-Glyceraldehyde 3-phosphate <=> 1-Deoxy-D-xylulose 5-phosphate + CO2 (R05636, EC 2.2.1.7). Catalysed by 1-deoxy-D-xylulose-5-phosphate synthase: J5O04_07375.
(2) 1-Deoxy-D-xylulose 5-phosphate <=> 2-C-Methyl-D-erythritol 4-phosphate. 2-C-Methyl-D-erythritol 4-phosphate + NADP+ <=> 1-Deoxy-D-xylulose 5-phosphate + NADPH + H+ (R05688, EC 1.1.1.267). Catalysed by 1-deoxy-D-xylulose-5-phosphate reductoisomerase: J5O04_06810.
(3) 2-C-Methyl-D-erythritol 4-phosphate <=> 4-(Cytidine 5'-diphospho)-2-C-methyl-D-erythritol. 2-C-Methyl-D-erythritol 4-phosphate + CTP <=> 4-(Cytidine 5'-diphospho)-2-C-methyl-D-erythritol + Diphosphate (R05633, EC 2.7.7.60). Catalysed by 2-C-methyl-D-erythritol 4-phosphate cytidylyltransferase: J5O04_12045.
(4) 4-(Cytidine 5'-diphospho)-2-C-methyl-D-erythritol <=> 2-Phospho-4-(cytidine 5'-diphospho)-2-C-methyl-D-erythritol. 4-(Cytidine 5'-diphospho)-2-C-methyl-D-erythritol + ATP <=> 2-Phospho-4-(cytidine 5'-diphospho)-2-C-methyl-D-erythritol + ADP (R05634, EC 2.7.1.148). Catalysed by 4-diphosphocytidyl-2-C-methyl-D-erythritol kinase: J5O04_05550.
(5) 2-Phospho-4-(cytidine 5'-diphospho)-2-C-methyl-D-erythritol <=> 2-C-Methyl-D-erythritol 2,4-cyclodiphosphate. 2-Phospho-4-(cytidine 5'-diphospho)-2-C-methyl-D-erythritol <=> 2-C-Methyl-D-erythritol 2,4-cyclodiphosphate + CMP (R05637, EC 4.6.1.12). Catalysed by 2-C-methyl-D-erythritol 2,4-cyclodiphosphate synthase: J5O04_12040.
(6) 2-C-Methyl-D-erythritol 2,4-cyclodiphosphate <=> 1-Hydroxy-2-methyl-2-butenyl 4-diphosphate. 2-C-Methyl-D-erythritol 2,4-cyclodiphosphate + 2 Reduced ferredoxin <=> 1-Hydroxy-2-methyl-2-butenyl 4-diphosphate + H2O + 2 Oxidized ferredoxin (R08689, EC 1.17.7.1). Catalysed by (E)-4-hydroxy-3-methylbut-2-enyl-diphosphate synthase: ispG (J5O04_06820). Alternatively: 1-Hydroxy-2-methyl-2-butenyl 4-diphosphate + H2O + Oxidized flavodoxin <=> 2-C-Methyl-D-erythritol 2,4-cyclodiphosphate + Reduced flavodoxin (R10859, EC 1.17.7.3). Catalysed by (E)-4-hydroxy-3-methylbut-2-enyl-diphosphate synthase: ispG.
(7) 1-Hydroxy-2-methyl-2-butenyl 4-diphosphate <=> Isopentenyl diphosphate. 1-Hydroxy-2-methyl-2-butenyl 4-diphosphate + 2 Reduced ferredoxin + 2 H+ <=> Isopentenyl diphosphate + 2 Oxidized ferredoxin + H2O (R05884, EC 1.17.7.4). Catalysed by 4-hydroxy-3-methylbut-2-en-1-yl diphosphate reductase: J5O04_05985.
(8) Isopentenyl diphosphate <=> Dimethylallyl diphosphate (R01123, EC 5.3.3.2). Catalysed by isopentenyl-diphosphate Delta-isomerase: idi (J5O04_10355).

[Shikimate pathway, phosphoenolpyruvate + erythrose-4P => chorismate (module M00022, complete in this genome)]
(1) Phosphoenolpyruvate + D-Erythrose 4-phosphate <=> 2-Dehydro-3-deoxy-D-arabino-heptonate 7-phosphate. Phosphoenolpyruvate + D-Erythrose 4-phosphate + H2O <=> 2-Dehydro-3-deoxy-D-arabino-heptonate 7-phosphate + Orthophosphate (R01826, EC 2.5.1.54). Catalysed by 3-deoxy-7-phosphoheptulonate synthase: J5O04_05870, J5O04_09845.
(2) 2-Dehydro-3-deoxy-D-arabino-heptonate 7-phosphate <=> 3-Dehydroquinate. 2-Dehydro-3-deoxy-D-arabino-heptonate 7-phosphate <=> 3-Dehydroquinate + Orthophosphate (R03083, EC 4.2.3.4). Catalysed by 3-dehydroquinate synthase: J5O04_07675.
(3) 3-Dehydroquinate <=> 3-Dehydroshikimate. 3-Dehydroquinate <=> 3-Dehydroshikimate + H2O (R03084, EC 4.2.1.10). Catalysed by 3-dehydroquinate dehydratase II: aroQ (J5O04_07680).
(4) 3-Dehydroshikimate <=> Shikimate. Shikimate + NADP+ <=> 3-Dehydroshikimate + NADPH + H+ (R02413, EC 1.1.1.25). Catalysed by shikimate dehydrogenase: J5O04_09660.
(5) Shikimate <=> Shikimate 3-phosphate. ATP + Shikimate <=> ADP + Shikimate 3-phosphate (R02412, EC 2.7.1.71). Catalysed by shikimate kinase: J5O04_07670.
(6) Shikimate 3-phosphate <=> 5-O-(1-Carboxyvinyl)-3-phosphoshikimate. Phosphoenolpyruvate + Shikimate 3-phosphate <=> Orthophosphate + 5-O-(1-Carboxyvinyl)-3-phosphoshikimate (R03460, EC 2.5.1.19). Catalysed by 3-phosphoshikimate 1-carboxyvinyltransferase: aroA (J5O04_04665).
(7) 5-O-(1-Carboxyvinyl)-3-phosphoshikimate <=> Chorismate. 5-O-(1-Carboxyvinyl)-3-phosphoshikimate <=> Chorismate + Orthophosphate (R01714, EC 4.2.3.5). Catalysed by chorismate synthase: aroC (J5O04_07665).

[Tryptophan biosynthesis, chorismate => tryptophan (module M00023, complete in this genome)]
(1) Chorismate <=> Anthranilate. Chorismate + Ammonia <=> Anthranilate + Pyruvate + H2O (R00985, EC 4.1.3.27). Catalysed by anthranilate synthase component I: J5O04_01605; anthranilate synthase component II: J5O04_01600. Alternatively: Chorismate + L-Glutamine <=> Anthranilate + Pyruvate + L-Glutamate (R00986, EC 4.1.3.27). Catalysed by anthranilate synthase component I: J5O04_01605; anthranilate synthase component II: J5O04_01600.
(2) Anthranilate <=> N-(5-Phospho-D-ribosyl)anthranilate. N-(5-Phospho-D-ribosyl)anthranilate + Diphosphate <=> Anthranilate + 5-Phospho-alpha-D-ribose 1-diphosphate (R01073, EC 2.4.2.18). Catalysed by anthranilate phosphoribosyltransferase: trpD (J5O04_01595).
(3) N-(5-Phospho-D-ribosyl)anthranilate <=> 1-(2-Carboxyphenylamino)-1-deoxy-D-ribulose 5-phosphate (R03509, EC 5.3.1.24). Catalysed by indole-3-glycerol phosphate synthase / phosphoribosylanthranilate isomerase: trpCF (J5O04_01590); phosphoribosyl isomerase A: priA.
(4) 1-(2-Carboxyphenylamino)-1-deoxy-D-ribulose 5-phosphate <=> Indoleglycerol phosphate. 1-(2-Carboxyphenylamino)-1-deoxy-D-ribulose 5-phosphate <=> Indoleglycerol phosphate + CO2 + H2O (R03508, EC 4.1.1.48). Catalysed by indole-3-glycerol phosphate synthase: trpC (J5O04_06475); indole-3-glycerol phosphate synthase / phosphoribosylanthranilate isomerase: trpCF.
(5) Indoleglycerol phosphate <=> L-Tryptophan. L-Serine + Indoleglycerol phosphate <=> L-Tryptophan + D-Glyceraldehyde 3-phosphate + H2O (R02722, EC 4.2.1.20). Catalysed by tryptophan synthase alpha chain: trpA (J5O04_01580); tryptophan synthase beta chain: trpB (J5O04_01585), trpB (J5O04_01610).

[Threonine biosynthesis, aspartate => homoserine => threonine (module M00018, complete in this genome)]
(1) L-Aspartate <=> 4-Phospho-L-aspartate. ATP + L-Aspartate <=> ADP + 4-Phospho-L-aspartate (R00480, EC 2.7.2.4). Catalysed by aspartate kinase: J5O04_02605.
(2) 4-Phospho-L-aspartate <=> L-Aspartate 4-semialdehyde. L-Aspartate 4-semialdehyde + Orthophosphate + NADP+ <=> 4-Phospho-L-aspartate + NADPH + H+ (R02291, EC 1.2.1.11). Catalysed by aspartate-semialdehyde dehydrogenase: J5O04_02610.
(3) L-Aspartate 4-semialdehyde <=> L-Homoserine. L-Homoserine + NAD+ <=> L-Aspartate 4-semialdehyde + NADH + H+ (R01773, EC 1.1.1.3). Catalysed by homoserine dehydrogenase: J5O04_09495. Alternatively: L-Homoserine + NADP+ <=> L-Aspartate 4-semialdehyde + NADPH + H+ (R01775, EC 1.1.1.3). Catalysed by homoserine dehydrogenase: J5O04_09495.
(4) L-Homoserine <=> O-Phospho-L-homoserine. ATP + L-Homoserine <=> ADP + O-Phospho-L-homoserine (R01771, EC 2.7.1.39). Catalysed by homoserine kinase: J5O04_09485.
(5) O-Phospho-L-homoserine <=> L-Threonine. O-Phospho-L-homoserine + H2O <=> L-Threonine + Orthophosphate (R01466, EC 4.2.3.1). Catalysed by threonine synthase: J5O04_09490.

[Leucine biosynthesis, 2-oxoisovalerate => 2-oxoisocaproate (module M00432, complete in this genome)]
(1) 3-Methyl-2-oxobutanoic acid + Acetyl-CoA <=> alpha-Isopropylmalate. alpha-Isopropylmalate + CoA <=> Acetyl-CoA + 3-Methyl-2-oxobutanoic acid + H2O (R01213, EC 2.3.3.13). Catalysed by 2-isopropylmalate synthase: leuA (J5O04_02560).
(2) alpha-Isopropylmalate <=> (2R,3S)-3-Isopropylmalate. alpha-Isopropylmalate <=> 2-Isopropylmaleate + H2O (R03968, EC 4.2.1.33). Catalysed by 3-isopropylmalate/(R)-2-methylmalate dehydratase large subunit: leuC (J5O04_08975); 3-isopropylmalate/(R)-2-methylmalate dehydratase small subunit: leuD (J5O04_08970). Then: (2R,3S)-3-Isopropylmalate <=> 2-Isopropylmaleate + H2O (R04001, EC 4.2.1.33). Catalysed by 3-isopropylmalate/(R)-2-methylmalate dehydratase large subunit: leuC; 3-isopropylmalate/(R)-2-methylmalate dehydratase small subunit: leuD.
(3) (2R,3S)-3-Isopropylmalate => 4-Methyl-2-oxopentanoate. (2R,3S)-3-Isopropylmalate + NAD+ <=> (2S)-2-Isopropyl-3-oxosuccinate + NADH + H+ (R04426, EC 1.1.1.85). Catalysed by 3-isopropylmalate dehydrogenase: J5O04_09070. Then: 4-Methyl-2-oxopentanoate + CO2 <=> (2S)-2-Isopropyl-3-oxosuccinate (R01652). Non-enzymatic.

[dTDP-L-Rha biosynthesis, Glc-1P => dTDP-L-Rha (module M00793, complete in this genome)]
(1) D-Glucose 1-phosphate <=> dTDP-glucose. dTTP + D-Glucose 1-phosphate <=> Diphosphate + dTDP-glucose (R02328, EC 2.7.7.24). Catalysed by glucose-1-phosphate thymidylyltransferase: rfbA (J5O04_03245).
(2) dTDP-glucose <=> dTDP-4-oxo-6-deoxy-D-glucose. dTDP-glucose <=> dTDP-4-oxo-6-deoxy-D-glucose + H2O (R06513, EC 4.2.1.46). Catalysed by dTDP-glucose 4,6-dehydratase: rfbB (J5O04_03235).
(3) dTDP-4-oxo-6-deoxy-D-glucose <=> dTDP-4-dehydro-beta-L-rhamnose (R06514, EC 5.1.3.13). Catalysed by dTDP-4-dehydrorhamnose 3,5-epimerase: J5O04_03240.
(4) dTDP-4-dehydro-beta-L-rhamnose <=> dTDP-L-rhamnose. dTDP-L-rhamnose + NADP+ <=> dTDP-4-dehydro-beta-L-rhamnose + NADPH + H+ (R02777, EC 1.1.1.133). Catalysed by dTDP-4-dehydrorhamnose reductase: rfbD (J5O04_04540).

[C10-C20 isoprenoid biosynthesis, bacteria (module M00364, complete in this genome)]
(1) Dimethylallyl diphosphate + Isopentenyl diphosphate <=> Geranyl diphosphate. Dimethylallyl diphosphate + Isopentenyl diphosphate <=> Diphosphate + Geranyl diphosphate (R01658, EC 2.5.1.1). Catalysed by geranylgeranyl diphosphate synthase, type I: J5O04_09820.
(2) Geranyl diphosphate + Isopentenyl diphosphate <=> trans,trans-Farnesyl diphosphate. Geranyl diphosphate + Isopentenyl diphosphate <=> Diphosphate + trans,trans-Farnesyl diphosphate (R02003, EC 2.5.1.10). Catalysed by geranylgeranyl diphosphate synthase, type I: J5O04_09820.
(3) trans,trans-Farnesyl diphosphate + Isopentenyl diphosphate <=> Geranylgeranyl diphosphate. trans,trans-Farnesyl diphosphate + Isopentenyl diphosphate <=> Diphosphate + Geranylgeranyl diphosphate (R02061, EC 2.5.1.29). Catalysed by geranylgeranyl diphosphate synthase, type I: J5O04_09820.

[Cysteine biosynthesis, serine => cysteine (module M00021, complete in this genome)]
(1) L-Serine <=> O-Acetyl-L-serine. L-Serine + Acetyl-CoA <=> O-Acetyl-L-serine + CoA (R00586, EC 2.3.1.30). Catalysed by serine O-acetyltransferase: cysE (J5O04_11725).
(2) O-Acetyl-L-serine + Hydrogen sulfide <=> L-Cysteine. O-Acetyl-L-serine + Hydrogen sulfide <=> L-Cysteine + Acetate (R00897, EC 2.5.1.47). Catalysed by cysteine synthase: cysK (J5O04_11720).

[Heme biosynthesis, plants and bacteria, glutamate => heme (module M00121, partly present)]
(1) L-Glutamate <=> L-Glutamyl-tRNA(Glu). tRNA(Glu) + L-Glutamate + ATP <=> L-Glutamyl-tRNA(Glu) + Diphosphate + AMP (R05578, EC 6.1.1.17). Catalysed by glutamyl-tRNA synthetase: gluQ (J5O04_00920), J5O04_09025.
(2) L-Glutamyl-tRNA(Glu) <=> (S)-4-Amino-5-oxopentanoate. L-Glutamyl-tRNA(Glu) + NADPH + H+ <=> (S)-4-Amino-5-oxopentanoate + tRNA(Glu) + NADP+ (R04109, EC 1.2.1.70). Catalysed by glutamyl-tRNA reductase: J5O04_03125.
(3) (S)-4-Amino-5-oxopentanoate <=> 5-Aminolevulinate. 5-Aminolevulinate <=> (S)-4-Amino-5-oxopentanoate (R02272, EC 5.4.3.8). Catalysed by glutamate-1-semialdehyde 2,1-aminomutase: hemL (J5O04_03195).
(4) 5-Aminolevulinate <=> Porphobilinogen. 2 5-Aminolevulinate <=> Porphobilinogen + 2 H2O (R00036, EC 4.2.1.24). Catalysed by porphobilinogen synthase: hemB (J5O04_03140).
(5) Porphobilinogen <=> Hydroxymethylbilane. 4 Porphobilinogen + H2O <=> Hydroxymethylbilane + 4 Ammonia (R00084, EC 2.5.1.61). Catalysed by hydroxymethylbilane synthase: hemC (J5O04_03130).
(6) Hydroxymethylbilane <=> Uroporphyrinogen III. Hydroxymethylbilane <=> Uroporphyrinogen III + H2O (R03165, EC 4.2.1.75). Catalysed by uroporphyrinogen III methyltransferase / synthase: J5O04_03135.
(7) Uroporphyrinogen III <=> Coproporphyrinogen III. Uroporphyrinogen III <=> Coproporphyrinogen III + 4 CO2 (R03197, EC 4.1.1.37). Catalysed by uroporphyrinogen decarboxylase: hemE (J5O04_03165).
(8) Coproporphyrinogen III <=> Protoporphyrinogen IX. Reaction R03220 or R06895. No gene is listed for this step.
(9) Protoporphyrinogen IX <=> Protoporphyrin. Protoporphyrinogen IX + 3 Oxygen <=> Protoporphyrin + 3 Hydrogen peroxide (R03222, EC 1.3.3.4). Catalysed by protoporphyrinogen/coproporphyrinogen III oxidase: J5O04_03170.
(10) Protoporphyrin <=> Heme. Protoporphyrin + Fe2+ <=> Heme + 2 H+ (R00310, EC 4.98.1.1). Catalysed by protoporphyrin/coproporphyrin ferrochelatase: J5O04_08015.

[Riboflavin biosynthesis, plants and bacteria, GTP => riboflavin/FMN/FAD (module M00125, partly present)]
(1) GTP <=> 2,5-Diamino-6-(5-phospho-D-ribosylamino)pyrimidin-4(3H)-one. GTP + 4 H2O <=> Formate + 2,5-Diamino-6-(5-phospho-D-ribosylamino)pyrimidin-4(3H)-one + 2 Orthophosphate (R00425, EC 3.5.4.25). Catalysed by 3,4-dihydroxy 2-butanone 4-phosphate synthase / GTP cyclohydrolase II: J5O04_07810.
(2) 2,5-Diamino-6-(5-phospho-D-ribosylamino)pyrimidin-4(3H)-one <=> 5-Amino-6-(5'-phosphoribosylamino)uracil. 2,5-Diamino-6-(5-phospho-D-ribosylamino)pyrimidin-4(3H)-one + H2O <=> 5-Amino-6-(5'-phosphoribosylamino)uracil + Ammonia (R03459, EC 3.5.4.26). Catalysed by diaminohydroxyphosphoribosylaminopyrimidine deaminase / 5-amino-6-(5-phosphoribosylamino)uracil reductase: ribD (J5O04_07800).
(3) 5-Amino-6-(5'-phosphoribosylamino)uracil <=> 5-Amino-6-(5'-phospho-D-ribitylamino)uracil. 5-Amino-6-(5'-phospho-D-ribitylamino)uracil + NADP+ <=> 5-Amino-6-(5'-phosphoribosylamino)uracil + NADPH + H+ (R03458, EC 1.1.1.193). Catalysed by diaminohydroxyphosphoribosylaminopyrimidine deaminase / 5-amino-6-(5-phosphoribosylamino)uracil reductase: ribD.
(4) 5-Amino-6-(5'-phospho-D-ribitylamino)uracil <=> 5-Amino-6-(1-D-ribitylamino)uracil. Reaction R07280. No gene is listed for this step.
(5) New starting compound: D-Ribulose 5-phosphate <=> L-3,4-Dihydroxybutan-2-one 4-phosphate. D-Ribulose 5-phosphate <=> L-3,4-Dihydroxybutan-2-one 4-phosphate + Formate (R07281, EC 4.1.99.12). Catalysed by 3,4-dihydroxy 2-butanone 4-phosphate synthase / GTP cyclohydrolase II: J5O04_07810.
(6) 5-Amino-6-(1-D-ribitylamino)uracil + L-3,4-Dihydroxybutan-2-one 4-phosphate <=> 6,7-Dimethyl-8-(D-ribityl)lumazine. 5-Amino-6-(1-D-ribitylamino)uracil + L-3,4-Dihydroxybutan-2-one 4-phosphate <=> 6,7-Dimethyl-8-(D-ribityl)lumazine + 2 H2O + Orthophosphate (R04457, EC 2.5.1.78). Catalysed by 6,7-dimethyl-8-ribityllumazine synthase: J5O04_07815.
(7) 6,7-Dimethyl-8-(D-ribityl)lumazine <=> Riboflavin. 2 6,7-Dimethyl-8-(D-ribityl)lumazine <=> Riboflavin + 5-Amino-6-(1-D-ribitylamino)uracil (R00066, EC 2.5.1.9). Catalysed by riboflavin synthase: J5O04_07805.
(8) Riboflavin <=> FMN. ATP + Riboflavin <=> ADP + FMN (R00549, EC 2.7.1.26). Catalysed by riboflavin kinase / FMN adenylyltransferase: J5O04_07030.
(9) FMN <=> FAD. ATP + FMN <=> Diphosphate + FAD (R00161, EC 2.7.7.2). Catalysed by riboflavin kinase / FMN adenylyltransferase: J5O04_07030.

[Menaquinone biosynthesis, chorismate (+ polyprenyl-PP) => menaquinol (module M00116, partly present)]
(1) Chorismate <=> Isochorismate (R01717, EC 5.4.4.2). Catalysed by isochorismate synthase: J5O04_01010, J5O04_09030.
(2) Isochorismate <=> 2-Succinyl-5-enolpyruvyl-6-hydroxy-3-cyclohexene-1-carboxylate. Isochorismate + 2-Oxoglutarate <=> 2-Succinyl-5-enolpyruvyl-6-hydroxy-3-cyclohexene-1-carboxylate + CO2 (R08165, EC 2.2.1.9). Catalysed by 2-succinyl-5-enolpyruvyl-6-hydroxy-3-cyclohexene-1-carboxylate synthase: J5O04_03295.
(3) 2-Succinyl-5-enolpyruvyl-6-hydroxy-3-cyclohexene-1-carboxylate <=> (1R,6R)-6-Hydroxy-2-succinylcyclohexa-2,4-diene-1-carboxylate. Reaction R08166. No gene is listed for this step.
(4) (1R,6R)-6-Hydroxy-2-succinylcyclohexa-2,4-diene-1-carboxylate <=> 2-Succinylbenzoate. 2-Succinylbenzoate + H2O <=> (1R,6R)-6-Hydroxy-2-succinylcyclohexa-2,4-diene-1-carboxylate (R04031, EC 4.2.1.113). Catalysed by o-succinylbenzoate synthase: J5O04_03290.
(5) 2-Succinylbenzoate <=> 2-Succinylbenzoyl-CoA. ATP + 2-Succinylbenzoate + CoA <=> AMP + Diphosphate + 2-Succinylbenzoyl-CoA (R04030, EC 6.2.1.26). Catalysed by o-succinylbenzoate---CoA ligase: menE (J5O04_03275).
(6) 2-Succinylbenzoyl-CoA <=> 1,4-Dihydroxy-2-naphthoyl-CoA. 2-Succinylbenzoyl-CoA <=> 1,4-Dihydroxy-2-naphthoyl-CoA + H2O (R07263, EC 4.1.3.36). Catalysed by naphthoate synthase: J5O04_03285.
(7) 1,4-Dihydroxy-2-naphthoyl-CoA <=> 1,4-Dihydroxy-2-naphthoate. Reaction R07262. No gene is listed for this step.
(8) 1,4-Dihydroxy-2-naphthoate + all-trans-Polyprenyl diphosphate <=> Demethylmenaquinol. all-trans-Polyprenyl diphosphate + 1,4-Dihydroxy-2-naphthoate <=> Demethylmenaquinol + Diphosphate + CO2 (R10757, EC 2.5.1.74). Catalysed by 1,4-dihydroxy-2-naphthoate polyprenyltransferase: J5O04_03265.
(9) Demethylmenaquinol <=> Menaquinol. Demethylmenaquinol + S-Adenosyl-L-methionine <=> Menaquinol + S-Adenosyl-L-homocysteine (R09736, EC 2.1.1.163). Catalysed by demethylmenaquinone methyltransferase / 2-methoxy-6-polyprenyl-1,4-benzoquinol methylase: J5O04_03310.

[Lysine biosynthesis, DAP aminotransferase pathway, aspartate => lysine (module M00527, partly present)]
(1) L-Aspartate <=> 4-Phospho-L-aspartate. Reaction R00480 (J5O04_02605), as in step 1 of module M00018.
(2) 4-Phospho-L-aspartate <=> L-Aspartate 4-semialdehyde. Reaction R02291 (J5O04_02610), as in step 2 of module M00018.
(3) L-Aspartate 4-semialdehyde <=> (2S,4S)-4-Hydroxy-2,3,4,5-tetrahydrodipicolinate. L-Aspartate 4-semialdehyde + Pyruvate <=> (2S,4S)-4-Hydroxy-2,3,4,5-tetrahydrodipicolinate + H2O (R10147, EC 4.3.3.7). Catalysed by 4-hydroxy-tetrahydrodipicolinate synthase: dapA (J5O04_07060), J5O04_11465.
(4) (2S,4S)-4-Hydroxy-2,3,4,5-tetrahydrodipicolinate <=> 2,3,4,5-Tetrahydrodipicolinate. 2,3,4,5-Tetrahydrodipicolinate + NAD+ + H2O <=> (2S,4S)-4-Hydroxy-2,3,4,5-tetrahydrodipicolinate + NADH + H+ (R04198, EC 1.17.1.8). Catalysed by 4-hydroxy-tetrahydrodipicolinate reductase: J5O04_07050. Alternatively: 2,3,4,5-Tetrahydrodipicolinate + NADP+ + H2O <=> (2S,4S)-4-Hydroxy-2,3,4,5-tetrahydrodipicolinate + NADPH + H+ (R04199, EC 1.17.1.8). Catalysed by 4-hydroxy-tetrahydrodipicolinate reductase: J5O04_07050.
(5) 2,3,4,5-Tetrahydrodipicolinate <=> LL-2,6-Diaminoheptanedioate. Reaction R07613. No gene is listed for this step.
(6) LL-2,6-Diaminoheptanedioate <=> meso-2,6-Diaminoheptanedioate. Reaction R02735. No gene is listed for this step.
(7) meso-2,6-Diaminoheptanedioate <=> L-Lysine. meso-2,6-Diaminoheptanedioate <=> L-Lysine + CO2 (R00451, EC 4.1.1.20). Catalysed by diaminopimelate decarboxylase: lysA (J5O04_09500).

[Trehalose biosynthesis, D-glucose-1P => trehalose (module M00565, partly present)]
(1) D-Glucose 1-phosphate <=> ADP-glucose. ATP + D-Glucose 1-phosphate <=> Diphosphate + ADP-glucose (R00948, EC 2.7.7.27). Catalysed by glucose-1-phosphate adenylyltransferase: glgC (J5O04_06210).
(2) ADP-glucose <=> Amylose. Reaction R02421. No gene is listed for this step.
(3) Amylose <=> Starch (R02110, EC 2.4.1.18). Catalysed by 1,4-alpha-glucan branching enzyme: glgB (J5O04_09335).
(4) Starch <=> Maltodextrin. Starch + n H2O <=> (n+1) Maltodextrin (R11261, EC 3.2.1.68). Catalysed by isoamylase: glgX (J5O04_06380).
(5) Maltodextrin <=> 1-alpha-D-[(1->4)-alpha-D-Glucosyl](n-1)-alpha-D-glucopyranoside (R01824, EC 5.4.99.15). Catalysed by (1->4)-alpha-D-glucan 1-alpha-D-glucosylmutase: treY (J5O04_06365).
(6) 1-alpha-D-[(1->4)-alpha-D-Glucosyl](n-1)-alpha-D-glucopyranoside <=> alpha,alpha-Trehalose. 1-alpha-D-[(1->4)-alpha-D-Glucosyl](n-1)-alpha-D-glucopyranoside + H2O <=> alpha,alpha-Trehalose + Maltodextrin (R11256, EC 3.2.1.141). Catalysed by maltooligosyltrehalose trehalohydrolase: treZ (J5O04_06335).

[Ornithine-ammonia cycle (module M00978, partly present)]
(1) Ammonia <=> L-Glutamine. ATP + L-Glutamate + Ammonia <=> ADP + Orthophosphate + L-Glutamine (R00253, EC 6.3.1.2). Catalysed by glutamine synthetase: glnA (J5O04_10040), J5O04_10085.
(2) L-Glutamine <=> Carbamoyl phosphate. 2 ATP + L-Glutamine + HCO3- + H2O <=> 2 ADP + Orthophosphate + L-Glutamate + Carbamoyl phosphate (R00575, EC 6.3.5.5). Catalysed by carbamoyl-phosphate synthase large subunit: carB (J5O04_07740); carbamoyl-phosphate synthase small subunit: carA (J5O04_07735).
(3) Carbamoyl phosphate <=> L-Citrulline. Carbamoyl phosphate + L-Ornithine <=> Orthophosphate + L-Citrulline (R01398, EC 2.1.3.3). Catalysed by ornithine carbamoyltransferase: argF (J5O04_08690).
(4) L-Citrulline <=> N-(L-Arginino)succinate. ATP + L-Citrulline + L-Aspartate <=> AMP + Diphosphate + N-(L-Arginino)succinate (R01954, EC 6.3.4.5). Catalysed by argininosuccinate synthase: J5O04_08680.
(5) N-(L-Arginino)succinate <=> L-Arginine. N-(L-Arginino)succinate <=> Fumarate + L-Arginine (R01086, EC 4.3.2.1). Catalysed by argininosuccinate lyase: argH (J5O04_08675).
(6) L-Arginine <=> CO2 + Ammonia. Reaction R13308. No gene is listed for this step.

[Glyoxylate cycle (module M00012, partly present)]
(1) Acetyl-CoA + Oxaloacetate <=> Citrate. Citrate + CoA <=> Acetyl-CoA + H2O + Oxaloacetate (R00351, EC 2.3.3.1, 2.3.3.5). Catalysed by citrate synthase: J5O04_05100; 2-methylcitrate synthase: J5O04_04260.
(2) Citrate <=> cis-Aconitate. Citrate <=> cis-Aconitate + H2O (R01325, EC 4.2.1.3). Catalysed by aconitate hydratase A / 2-methylisocitrate dehydratase: can (J5O04_08000).
(3) cis-Aconitate <=> Isocitrate. Isocitrate <=> cis-Aconitate + H2O (R01900, EC 4.2.1.3). Catalysed by aconitate hydratase A / 2-methylisocitrate dehydratase: can.
(4) Isocitrate <=> Glyoxylate. Reaction R00479. No gene is listed for this step.
(5) Acetyl-CoA + Glyoxylate => (S)-Malate. Reaction R00472 or R00473 then R10612. No gene is listed for this step.
(6) (S)-Malate <=> Oxaloacetate. (S)-Malate + NAD+ <=> Oxaloacetate + NADH + H+ (R00342, EC 1.1.1.37). Catalysed by malate dehydrogenase: J5O04_11135.

[Phenylalanine biosynthesis, chorismate => phenylpyruvate => phenylalanine (module M00024, partly present)]
(1) Chorismate <=> Prephenate (R01715, EC 5.4.99.5). Catalysed by chorismate mutase: J5O04_05275.
(2) Prephenate <=> Phenylpyruvate. Prephenate <=> Phenylpyruvate + H2O + CO2 (R01373, EC 4.2.1.51). Catalysed by prephenate dehydratase: pheA (J5O04_00565).
(3) Phenylpyruvate <=> L-Phenylalanine. L-Phenylalanine + 2-Oxoglutarate <=> Phenylpyruvate + L-Glutamate (R00694, EC 2.6.1.9). Catalysed by histidinol-phosphate aminotransferase: hisC, J5O04_06425, J5O04_10130.

[Pantothenate biosynthesis, valine/L-aspartate => pantothenate (module M00119, partly present)]
(1) L-Valine <=> 3-Methyl-2-oxobutanoic acid. Reaction R01214 (J5O04_09945), as in step 5 of module M00019.
(2) 3-Methyl-2-oxobutanoic acid <=> 2-Dehydropantoate. 5,10-Methylenetetrahydrofolate + 3-Methyl-2-oxobutanoic acid + H2O <=> Tetrahydrofolate + 2-Dehydropantoate (R01226, EC 2.1.2.11). Catalysed by 3-methyl-2-oxobutanoate hydroxymethyltransferase: panB (J5O04_04135).
(3) 2-Dehydropantoate <=> (R)-Pantoate. Reaction R02472. No gene is listed for this step.
(4) New starting compound: L-Aspartate <=> beta-Alanine. Reaction R00489. No gene is listed for this step.
(5) (R)-Pantoate + beta-Alanine <=> Pantothenate. ATP + (R)-Pantoate + beta-Alanine <=> AMP + Diphosphate + Pantothenate (R02473, EC 6.3.2.1). Catalysed by pantoate--beta-alanine ligase: J5O04_04140.

[Further reactions]
Acetyl-CoA <=> Acetoacetyl-CoA. 2 Acetyl-CoA <=> CoA + Acetoacetyl-CoA (R00238, EC 2.3.1.9). Catalysed by acetyl-CoA C-acetyltransferase: J5O04_00365, J5O04_00780.
2-Phosphoglycolate <=> Glycolate. 2-Phosphoglycolate + H2O <=> Glycolate + Orthophosphate (R01334, EC 3.1.3.18). Catalysed by phosphoglycolate phosphatase: J5O04_10135.
Hydrogen peroxide <=> Oxygen. 2 Hydrogen peroxide <=> Oxygen + 2 H2O (R00009, EC 1.11.1.6). Catalysed by catalase: J5O04_03065.
Glycine <=> L-Serine. 5,10-Methylenetetrahydrofolate + Glycine + H2O <=> Tetrahydrofolate + L-Serine (R00945, EC 2.1.2.1). Catalysed by glycine hydroxymethyltransferase: J5O04_05890.
Glycine <=> Ammonia. Glycine + Tetrahydrofolate + NAD+ <=> 5,10-Methylenetetrahydrofolate + Ammonia + CO2 + NADH + H+ (R01221, EC 1.4.1.27). Catalysed by glycine cleavage system P protein (glycine dehydrogenase): gcvP (J5O04_09965); dihydrolipoyl dehydrogenase: lpdA (J5O04_02955); glycine cleavage system T protein (aminomethyltransferase): gcvT (J5O04_09970); glycine cleavage system H protein: gcvH (J5O04_09975).
2-Methoxy-6-all-trans-polyprenyl-1,4-benzoquinol <=> 5-Methoxy-2-methyl-3-(all-trans-polyprenyl)benzene-1,4-diol. S-Adenosyl-L-methionine + 2-Methoxy-6-all-trans-polyprenyl-1,4-benzoquinol <=> S-Adenosyl-L-homocysteine + 5-Methoxy-2-methyl-3-(all-trans-polyprenyl)benzene-1,4-diol (R09737, EC 2.1.1.201). Catalysed by demethylmenaquinone methyltransferase / 2-methoxy-6-polyprenyl-1,4-benzoquinol methylase: J5O04_03310.
D-Fructose 6-phosphate <=> D-Mannose 6-phosphate. D-Mannose 6-phosphate <=> D-Fructose 6-phosphate (R00772, EC 5.3.1.8). Catalysed by mannose-6-phosphate isomerase: manA (J5O04_04580).
D-Mannose 6-phosphate <=> D-Mannose 1-phosphate (R01818, EC 5.4.2.8). Catalysed by phosphomannomutase: J5O04_03550, J5O04_04220, J5O04_04570.
D-Mannose 1-phosphate <=> GDP-mannose. GTP + D-Mannose 1-phosphate <=> Diphosphate + GDP-mannose (R00885, EC 2.7.7.13). Catalysed by mannose-1-phosphate guanylyltransferase: J5O04_04550.
Uroporphyrinogen III <=> Precorrin 2. 2 S-Adenosyl-L-methionine + Uroporphyrinogen III <=> 2 S-Adenosyl-L-homocysteine + Precorrin 2 (R03194, EC 2.1.1.107). Catalysed by uroporphyrin-III C-methyltransferase: cobA (J5O04_06890); uroporphyrinogen III methyltransferase / synthase: J5O04_03135.
Anthraniloyl-CoA <=> 2-Methylquinolin-4-ol. Anthraniloyl-CoA + 2 Malonyl-CoA <=> 2-Methylquinolin-4-ol + 3 CO2 + 3 CoA (R12049, EC 2.3.1.-). Catalysed by acyl carrier protein: J5O04_10175.
Indoleglycerol phosphate <=> Indole. Indoleglycerol phosphate <=> Indole + D-Glyceraldehyde 3-phosphate (R02340, EC 4.2.1.20). Catalysed by tryptophan synthase alpha chain: trpA; tryptophan synthase beta chain: trpB.
L-Methionine <=> S-Adenosyl-L-methionine. Orthophosphate + Diphosphate + S-Adenosyl-L-methionine <=> ATP + L-Methionine + H2O (R00177, EC 2.5.1.6). Catalysed by S-adenosylmethionine synthetase: J5O04_07770.
O-Phospho-L-serine <=> N-[(2S)-2-Amino-2-carboxyethyl]-L-glutamate. O-Phospho-L-serine + L-Glutamate <=> N-[(2S)-2-Amino-2-carboxyethyl]-L-glutamate + Orthophosphate (R11705, EC 2.5.1.140). Catalysed by N-(2-amino-2-carboxyethyl)-L-glutamate synthase: J5O04_01410.
Fe-coproporphyrin III <=> Heme. Fe-coproporphyrin III + 2 S-Adenosyl-L-methionine <=> Heme + 2 CO2 + 2 5'-Deoxyadenosine + 2 L-Methionine (R12002, EC 1.3.98.6). Catalysed by AdoMet-dependent heme synthase: J5O04_11215.
Fe-coproporphyrin III <=> Heme. Fe-coproporphyrin III + 2 Hydrogen peroxide <=> Heme + 2 CO2 + 4 H2O (R11522, EC 1.3.98.5). Catalysed by hydrogen peroxide-dependent heme synthase: J5O04_07390.
L-Arogenate <=> L-Phenylalanine. L-Arogenate <=> L-Phenylalanine + H2O + CO2 (R00691, EC 4.2.1.51). Catalysed by prephenate dehydratase: pheA.
trans,trans-Farnesyl diphosphate <=> di-trans,poly-cis-Undecaprenyl diphosphate. trans,trans-Farnesyl diphosphate + 8 Isopentenyl diphosphate <=> di-trans,poly-cis-Undecaprenyl diphosphate + 8 Diphosphate (R06447, EC 2.5.1.31). Catalysed by undecaprenyl diphosphate synthase: J5O04_10270.
